1310.8 (emmamglass/PATHGENN): Reactions with no subsystem
Organism: Streptococcus sobrinus
88 reactions and 90 genes.
Gene identifiers with a prefix, such as sof:NCTC11214_02786, appear to be sequence matches in KEGG and can belong to other species.

reaction | equation | compartment | EC | gene rule | PMID
rxn15078_c: 6-Phospho-Beta-D-Glucosyl-(1->4)-D-Glucose 6-Phosphoglucohydrolase | cellobiose 6-phoshate + H2O <=> beta-D-Glucose + beta-D-Glucose 6-phosphate | cytosol | 3.2.1.86 | sof:NCTC11214_02786 or ssob:DK181_04990 or ppq:PPSQR21_041990 or ssob:DK181_05270 | -
rxn32425_c: Cyanoglycoside glucohydrolase | Cyanoglycoside + H2O <=> Cyanohydrin + D-Glucose | cytosol | 3.2.1.21 | xhy:FZ025_16700 or now:GBF35_11770 or noa:BKM31_32915 | -
rxn29965_c: B-Galactosidase | Galactose + D-Glucose => LACT + H2O | cytosol | 3.2.1.108, 3.2.1.23 | lrs:PX52LOC_03356 | -
rxn32810_c: 3'(2'),5'-BISPHOSPHATE-NUCLEOTIDASE-RXN | Adenosine 3-5-bisphosphate + H2O => Phosphate + AMP | cytosol | 3.1.3.7 | dat:HRM2_10850 or ssg:Selsp_1150 or kst:KSMBR1_2007 or ssob:DK181_03650 or roc:HF520_08895 | -
rxn02875_c: N-Acetylmuramoyl-Ala amidohydrolase | N-Acetylmuramoyl-Ala + H2O <=> N-Acetyl-D-muramoate + L-Alanine | cytosol | 3.5.1.28 | scg:SCI_1345 or aoe:Clos_2439 or stk:STP_0535 or cdj:BFC22_03470 or stn:STND_1949 or ssr:SALIVB_1124 or aur:HMPREF9243_1865 or ssob:DK181_08325 | -
protein_rxn: Protein biosynthesis | 0.5 L-Alanine + 0.25 L-Arginine + 0.5 L-Asparagine + 0.5 L-Aspartate + 0.05 L-Cysteine + 0.25 L-Glutamine + 0.5 L-Glutamate + 0.5 Glycine + 0.05 L-Histidine + 0.5 L-Isoleucine + 0.5 L-Leucine + 0.5 L-Lysine + 0.25 L-Methionine + 0.5 L-Phenylalanine + 0.25 L-Proline + 0.5 L-Serine + 0.5 L-Threonine + 0.05 L-Tryptophan + 0.25 L-Tyrosine + 0.5 L-Valine + H2O + 20 ATP => Protein biosynthesis + 20 ADP + 20 Phosphate | cytosol | - | - | -
biomass_GmPos: Biomass Reaction | 0.4 Protein biosynthesis + 0.15 RNA transcription + 0.05 DNA replication + 0.05 Lipid + 0.2 Cell Wall polymer + 0.2 Cofactor Pool + 20 H2O + 20 ATP => Biomass + 20 ADP + 20 Phosphate | cytosol | - | - | -
rxn26310_c: Pled | 2 GTP <=> cdiGMP + 2 PPi + 2 H+ | cytosol | 2.7.7.65 | ctm:Cabther_A2208 or kst:KSMBR1_1896 or dwd:DSCW_56680 or gtl:EP073_05690 or tjr:TherJR_1765 or asoc:CB4_03438 | -
rxn06429_c: NADH:(quinone-acceptor) oxidoreductase | Vitamin K + NADH + H+ <=> Reduced Vitamin K + NAD | cytosol | 1.6.5.2 | ssob:DK181_02440 or lgl:AO203_08005 or asip:AQUSIP_00490 or ssob:DK181_07260 or ssob:DK181_09250 | -
rxn02030_c: Acetaldehyde oxime hydro-lyase | Aldoxime <=> R-CN + H2O | cytosol | 4.99.1.5 | noh:G5V57_16060 | -
rxn32605_c: dTDPglucose 4-epimerase | dTDPglucose <=> dTDP-galactose | cytosol | 5.1.3.2 | ssob:DK181_06650 or mtu:Rv0806c | -
rxn03282_c: rxn03282 | 5beta-Cholestane-3alpha,7alpha,26-triol + NAD <=> 3alpha,7alpha-Dihydroxy-5beta-cholestan-26-al + NADH + H+ | cytosol | 1.1.1.1 | smu:SMU_1867c or esi:Exig_1536 or lpt:zj316_0295 or sca:SCA_2269 | -
rxn33557_c: 3alpha,7alpha-Dihydroxy-5beta-cholestan-26-al:NAD+ oxidoreductase | H2O + NAD + 3alpha,7alpha-Dihydroxy-5beta-cholestan-26-al <=> 3alpha,7alpha-Dihydroxy-5beta-cholestanate + NADH + 2 H+ | cytosol | 1.2.1.3 | sld:T261_0279 | -
rxn34191_c: Acylphosphatase | 1,3-Bisphospho-D-glycerate + H2O => Phosphate + H+ + 3-Phosphoglycerate | cytosol | 3.6.1.7 | ssob:DK181_07750 | -
rxn32956_c: 2-Propyn-1-al:NAD+ oxidoreductase | 2-Propyn-1-al + H2O + NAD <=> Propynoate + NADH + 2 H+ | cytosol | 1.2.1.3 | sld:T261_0279 | -
rxn15882_c: ATP:N-acetyl-D-glucosamine 1-phosphotransferase | ATP + N-Acetyl-beta-D-glucosamine <=> 2-acetamido-2-deoxy-1-O-phosphonato-alpha-D-glucopyranose + ADP + H+ | cytosol | 2.7.1.162 | sgn:SGRA_0649 | -
rxn31408_c: Hydrogen Sulfide Nadp Oxidoreductase | H2S + 3 H2O + NADP <=> NADPH + 5 H+ + Sulfite | cytosol | - | rpc:RPC_0660 or rpy:Y013_16395 | -
rxn33241_c: O3-Acetyl-L-serine acetate-lyase (adding hydrogen sulfide) | H2S2O3 + O-Acetyl-L-serine + trdrd <=> L-Cysteine + Acetate + H+ + Sulfite + trdox | cytosol | 2.5.1.47, 2.5.1.49 | ssob:DK181_04215 or ssob:DK181_08865 or mbry:B1812_01580 | -
rxn32907_c: O-Succinylhomoserine (Thiol)-Lyase | L-Cysteine + O-Succinyl-L-homoserine => Cystathionine + Succinate + H+ | cytosol | 2.5.1.48 | ssob:DK181_08610 | -
rxn09310_c: thiazole phosphate synthesis | ATP + L-Tyrosine + L-Cysteine + 1-deoxy-D-xylulose5-phosphate => 4-Methyl-5--2-phosphoethyl-thiazole + 4-Hydroxy-benzylalcohol + H2O + CO2 + PPi + AMP + L-Alanine + 2 H+ | cytosol | - | - | -
rxn12239_c: 4-hydroxy-benzyl-alcohol dehydrogenase | 4-Hydroxy-benzylalcohol + NAD => p-Hydroxybenzaldehyde + NADH + H+ | cytosol | - | - | -
rxn03372_c: ATP:adenylylsulfate 3'-phosphotransferase | Adenylylselenate + ATP <=> 3'-Phosphoadenylylselenate + ADP + H+ | cytosol | 2.7.1.25 | ctyk:CTK_C12920 or rpe:RPE_1761 or fer:FNB15_04195 or gur:Gura_3828 or bvl:BF3285c1_0489 | -
rxn31228_c: Alpha-Amylase, Amy3, Putative / 1,4-Alpha-D-Glucan Glucanohydrolase, Putative | Starch <=> Dextrin | cytosol | 3.2.1.1 | ssob:DK181_08395 | -
rxn11663_c: 4-(phosphonooxy)threonine:NAD oxidoreductase | NAD + 4-(Phosphonooxy)-threonine => NADH + CO2 + 3-Amino-2-oxopropyl phosphate | cytosol | 1.1.1.262 | rhj:HZY79_12550 or bpdz:BBN53_07405 | -
rxn03264_c: Atp:L-Selenomethione S-Adenosyltransferase | H2O + ATP + Selenomethionine <=> Se-Adenosylselenomethionine + Phosphate + PPi + H+ | cytosol | 2.5.1.6 | ssob:DK181_04675 | -
rxn06741_c: Udp-N-Acetyl-D-Galactosamine:D-Glucuronyl-N-Acetyl-1,3-Beta-D-Galactosaminylproteoglycan Beta-1,4-N-Acetylgalactosaminyltransferase | D-Glucuronyl-N-acetyl-1,3-beta-D-galactosaminylproteoglycan + UDP-N-acetyl-D-galactosamine <=> N-Acetyl-beta-D-galactosaminyl-1,4-beta-D-glucuronyl-N-acetyl-1,3- beta-D-galactosaminylproteoglycan + UDP | cytosol | 2.4.1.175 | ifl:C1H71_08995 | -
rxn07241_c: Alpha-D-Glucuronate:N-Acetyl-Beta-D-Galactosaminyl-(1->4)-Beta-D-Glucuronosyl-Proteoglycan 3-Beta-Glucuronosyltransferase | N-Acetyl-beta-D-galactosaminyl-(1->4)-beta-D- glucuronosylproteoglycan + UDPglucuronate <=> beta-D-Glucuronosyl-(1->3)-N-acetyl-beta-D-galactosaminyl-(1->4)- beta-D-glucuronosylproteoglycan + UDP | cytosol | 2.4.1.226 | ifl:C1H71_08995 | -
rxn16485_c: UDP-glucose:ditrans,octacis-undecaprenyl-phosphate glucose phosphotransferase | (2Z,6Z,10Z,14Z,18Z,22Z,26Z,30Z,34E,38E)-3,7,11,15,19,23,27,31,35,39,43-undecamethyltetratetraconta-2,6,10,14,18,22,26,30,34,38,42-undecaen-1-yl phosphate + UDP-glucose <=> alpha-D-Glucopyranosyl-diphospho-ditrans,octacis-undecaprenol + UMP | cytosol | 2.7.8.31 | bvu:BVU_2406 | -
rxn03272_c: 4-Carboxy-4-hydroxy-2-oxoadipate hydro-lyase | 4-Carboxy-4-hydroxy-2-oxoadipate <=> 4-Carboxy-2-oxo-3-hexenedioate + H2O | cytosol | 4.2.1.80 | ebw:BWG_0239 | -
rxn34789_c: glutathione-disulfide reductase | NADH + H+ + Oxidized glutathione <=> NAD + 2 GSH | cytosol | 1.8.1.7 | llm:llmg_2331 or ssob:DK181_04845 | -
rxn01684_c: Purine-Nucleoside:Phosphate Ribosyltransferase | Purine + Ribose 1-phosphate => Nebularine + Phosphate | cytosol | 2.4.2.1 | apv:Apar_0977 or ssob:DK181_03865 or ssob:DK181_03850 | -
rxn15833_c: 2-dehydro-L-idonate:NADP+ 5-oxidoreductase | 2-Dehydro-D-galactonate + NADP <=> 2,5-diketo-D-gluconate + NADPH + H+ | cytosol | 1.1.1.274 | ssob:DK181_00865 | -
rxn06485_c: tRNA-guanine:queuine tRNA-ribosyltransferase | Base Q + tRNA guanine <=> tRNA queuine + Guanine | cytosol | 2.4.2.29 | psf:PSE_3210 or ssob:DK181_09480 | -
rxn38078_c: Dihydrolipoamide Dehydrogenase | NAD + Dihydrolipoamide <=> Lipoamide + NADH + H+ | cytosol | 1.8.1.4 | ssob:DK181_07155 | -
rxn38276_c: PYRUVATEDECARB-RXN | Pyruvate + H+ + Lipoamide => CO2 + S-Acetyldihydrolipoamide | cytosol | 1.2.4.1 | ssob:DK181_07165 or ssob:DK181_07170 | -
rxn30541_c: 3-Methyl-2-Oxobutanoate:Lipoamide Oxidoreductase(Decarboxylating And Acceptor-2-Methylpropanoylating) | H+ + 3-Methyl-2-oxobutanoate + Lipoamide => S-(2-Methylpropionyl)-dihydrolipoamide + CO2 | cytosol | 1.2.4.4 | sta:STHERM_c19760 | -
rxn31250_c: 2-oxoisovalerate dehydrogenase, putative / 3-methyl-2-oxobutanoate dehydrogenase, putative / branched-chain alpha-keto acid dehydrogenase E1 alpha subunit, putative | 2-Oxo-3-methylvalerate + H+ + Lipoamide <=> S-(2-Methylbutanoyl)-dihydrolipoamide + CO2 | cytosol | 1.2.4.4 | sta:STHERM_c19760 | -
rxn16221_c: CTP:tRNA cytidylyltransferase | tRNA with a 3' cytidine + CTP <=> tRNA with a 3' CC + PPi + H+ | cytosol | 2.7.7.72 | ssob:DK181_05015 | -
rxn16223_c: ATP:tRNA adenylyltransferase | tRNA with a 3' CC + ATP <=> tRNA with a 3' CCA end + PPi + H+ | cytosol | 2.7.7.72 | ssob:DK181_05015 | -
rxn31792_c: (S)-2-Aceto-2-hydroxybutanoate pyruvate-lyase (carboxylating) | 2-Oxobutyrate + 2-Hydroxyethyl-ThPP <=> 2-Aceto-2-hydroxybutanoate + TPP | cytosol | 2.2.1.6 | ssob:DK181_01080 or ssob:DK181_04290 or ssob:DK181_01075 | -
rxn34626_c: (S)-2-Acetolactate pyruvate-lyase (carboxylating) | Pyruvate + 2-Hydroxyethyl-ThPP <=> TPP + (2S)-2-hydroxy-2-methyl-3-oxobutanoate | cytosol | 2.2.1.6 | ssob:DK181_01080 or ssob:DK181_04290 or ssob:DK181_01075 | -
rxn33391_c: 2-Acetolactate pyruvate-lyase (carboxylating) | Pyruvate + 2-Hydroxyethyl-ThPP <=> TPP + ALCTT | cytosol | 2.2.1.6 | ssob:DK181_01080 or ssob:DK181_04290 or ssob:DK181_01075 | -
rxn08521_c: Reduced-Riboflavin:Nad+ Oxidoreductase | NADH + 2 H+ + Riboflavin <=> Reduced riboflavin + NAD | cytosol | 1.5.1.30, 1.5.1.41 | ldb:Ldb2060 or lpw:LpgJCM5343_16820 | -
rxn08458_c: Fadh2:Nad+ Oxidoreductase | NADH + FAD + H+ <=> NAD + FADH2 | cytosol | 1.5.1.37 | ldb:Ldb2060 or lpw:LpgJCM5343_16820 | -
rxn06522_c: Monocarboxylic acid amide amidohydrolase | Monocarboxylic acid amide + H2O <=> NH3 + Carboxylic acid | cytosol | 3.5.1.4 | lagg:B0E33_10030 or fbt:D770_25305 | -
rxn15875_c: acetyl-CoA:phosphinothricin N-acetyltransferase | L-2-Amino-4-(hydroxymethylphosphinyl)butanoate + Acetyl-CoA <=> N-Acetylphinothricin + CoA + H+ | cytosol | 2.3.1.183 | sxi:SXIM_43020 | -
rxn14132_c: [enzyme]-S-sulfanylcysteine:tRNA-uridine sulfurtransferase(ATP-hydrolysing) | tRNA uridine + C15812 + ATP <=> tRNA containing s2U + C15811 + PPi + AMP | cytosol | 2.8.1.4 | ssob:DK181_10365 | -
rxn35518_c: Aconitate Hydratase, Glyoxysome | Citrate <=> Isocitrate | cytosol | 4.2.1.3 | ssob:DK181_02520 | -
rxn28381_c: Histidinol dehydrogenase | H2O + 2 NAD + L-Histidinol <=> 2 NADH + 3 H+ + L-Histidine | cytosol | 1.1.1.23 | ssob:DK181_04440 | -
rxn33497_c: Fructokinase | ATP + D-Fructose <=> ADP + H+ + D-fructose-6-phosphate | cytosol | 2.7.1.1, 2.7.1.4 | ssob:DK181_02145 | -
rxn21936_c: Os03g0599800 protein | UDP-L-arabinofuranose <=> UDP-L-arabinose | cytosol | 5.4.99.30 | ssob:DK181_05665 | -
rxn06869_c: Udp-Glucose:1,2-Diacyl-3-O-(Alpha-D-Glucopyranosyl)-Sn-Glycerol (1->2) Glucosyltransferase | 1,2-Diacyl-3-O-(alpha-D-glucopyranosyl)-sn-glycerol + UDP-glucose <=> Glcalpha1->2Glcalpha1->3acyl2Gro + UDP | cytosol | 2.4.1.208 | ssob:DK181_08380 | -
rxn08547_c: glycerol-3-phosphate acyltransferase (C14:0) | Glycerol-3-phosphate + Myristoyl-ACP => 1-tetradecanoyl-sn-glycerol 3-phosphate + ACP | cytosol | 2.3.1.15 | - | -
rxn08084_c: 1-tetradecanoyl-sn-glycerol 3-phosphate O-acyltransferase (n-C14:0) | 1-tetradecanoyl-sn-glycerol 3-phosphate + H+ + Myristoyl-ACP => 1,2-ditetradecanoyl-sn-glycerol 3-phosphate + ACP | cytosol | 2.3.1.51 | - | -
rxn09063_c: Phosphatidate phosphatase (n-C14:0) | 1,2-ditetradecanoyl-sn-glycerol 3-phosphate + H2O => 1,2-Diacyl-sn-glycerol ditetradecanoyl + Phosphate + H+ | cytosol | 3.1.3.4 | - | -
rxn10281_c: myristoyl-UDP-glucosyltransferase (monoglucosyl) | UDP-glucose + 1,2-Diacyl-sn-glycerol ditetradecanoyl => Monoglucosyl-1,2 dimyristoylglycerol + UDP | cytosol | - | - | -
lipid_rxn: Lipid composition | 0.005 Phosphatidylglycerophosphate ditetradecanoyl + 0.005 Phosphatidylglycerol dioctadecanoyl + 0.005 Diglucosyl-1,2 dipalmitoylglycerol + 0.005 Diglucosyl-1,2 dimyristoylglycerol + 0.005 Monoglucosyl-1,2 dipalmitoylglycerol + 0.005 Phosphatidylglycerophosphate dihexadecanoyl + 0.005 Monoglucosyl-1,2 dimyristoylglycerol => Lipid | cytosol | - | - | -
rxn10272_c: myristoyl-UDP-glucosyltransferase (diglucosyl) | UDP-glucose + Monoglucosyl-1,2 dimyristoylglycerol => UDP + Diglucosyl-1,2 dimyristoylglycerol | cytosol | - | - | -
rxn08307_c: CDP-diacylglycerol synthetase (n-C14:0) | CTP + 1,2-ditetradecanoyl-sn-glycerol 3-phosphate => CDP-1,2-ditetradecanoylglycerol + PPi + H+ | cytosol | 2.7.7.41 | - | -
rxn09109_c: Phosphatidylglycerol synthase (n-C14:0) | Glycerol-3-phosphate + CDP-1,2-ditetradecanoylglycerol => CMP + Phosphatidylglycerophosphate ditetradecanoyl | cytosol | 2.7.8.5 | - | -
rna_rxn: RNA transcription | 0.5 CTP + 0.5 UTP + 2 ATP + 0.5 GTP + H2O => RNA transcription + 2 ADP + 2 Phosphate + PPi | cytosol | - | - | -
rxn08131_c: 4-amino-2-methyl-5-phosphomethylpyrimidine synthetase | H2O + NAD + AIR => NADH + 2 Formate + 3 H+ + 4-Amino-5-phosphomethyl-2-methylpyrimidine | cytosol | - | - | -
teichoicacid_rxn: Teichoic acid biosynthesis | N-Acetyl-beta-D-mannosaminyl-1,4-N-acetyl-D- glucosaminyldiphosphoundecaprenol + CDPglycerol => CMP + Teichoic acid | cytosol | - | - | -
GmPos_cellwall: Gram positive cell wall biosynthesis | 0.05 Teichoic acid + 1.5 generic peptidoglycan (mass) => Cell Wall polymer | cytosol | - | - | -
rxn25829_c: RXN-9771 | Iminoaspartate + H2O => NH3 + Oxaloacetate | cytosol | - | - | -
rxn19346_c: CYSTATHIONASE-RXN | H2O + (2R)-2-azaniumyl-4-{[(2R)-2-azaniumyl-2-carboxylatoethyl]sulfanyl}butanoate => L-Cysteine + L-Homoserine | cytosol | - | - | -
peptidoglycan_rxn: Peptidoglycan synthesis | Undecaprenyl-diphospho-N-acetylmuramoyl-(N-acetylglucosamine)-L-alanyl-gamma-D-glutamyl-L-lysyl-D-alanyl-D-alanine + Undecaprenyl-diphospho-N-acetylmuramoyl--N-acetylglucosamine-L-ala-D-glu-meso-2-6-diaminopimeloyl-D-ala-D-ala + 4 ATP + H2O => generic peptidoglycan (mass) + Bactoprenyl diphosphate + 0.5 D-Alanine + 4 ADP + 4 Phosphate | cytosol | - | - | -
rxn10484_c: diaminopimelate dehydrogenase | NADPH + NH3 + 2 H+ + tetrahydrodipicolinate => NADP + meso-2,6-Diaminopimelate | cytosol | - | - | -
rxn36497_c: Aldehyde Dehydrogenase [Nad(P)+] | H2O + NAD + 6 H+ + alpha-Tolualdehyde => NADH + octanoate | cytosol | 1.2.1.3, 1.2.1.5 | - | -
rxn10202_c: Glycerol-3-Phosphate: Acyl-Coa Acyltransferase (16:0) | H+ + Glycerol-3-phosphate + Palmitoyl-CoA => CoA + 1-hexadecanoyl-sn-glycerol 3-phosphate | cytosol | 2.3.1.15 | - | -
rxn10211_c: palmitoyl-1-acylglycerol-3-phosphate O-acyltransferase | 1-hexadecanoyl-sn-glycerol 3-phosphate + Palmitoyl-CoA => 1,2-dihexadecanoyl-sn-glycerol 3-phosphate + CoA | cytosol | 2.3.1.51 | - | -
rxn09065_c: Phosphatidate phosphatase (n-C16:0) | H2O + 1,2-dihexadecanoyl-sn-glycerol 3-phosphate => 1,2-Diacyl-sn-glycerol dihexadecanoyl + Phosphate + H+ | cytosol | 3.1.3.4 | - | -
rxn10280_c: palmitoyl-UDP-glucosyltransferase (monoglucosyl) | UDP-glucose + 1,2-Diacyl-sn-glycerol dihexadecanoyl => UDP + Monoglucosyl-1,2 dipalmitoylglycerol | cytosol | - | - | -
rxn10271_c: palmitoyl-UDP-glucosyltransferase (diglucosyl) | UDP-glucose + Monoglucosyl-1,2 dipalmitoylglycerol => UDP + Diglucosyl-1,2 dipalmitoylglycerol | cytosol | - | - | -
rxn08309_c: CDP-diacylglycerol synthetase (n-C16:0) | CTP + 1,2-dihexadecanoyl-sn-glycerol 3-phosphate => PPi + H+ + CDP-1,2-dihexadecanoylglycerol | cytosol | 2.7.7.41 | - | -
rxn09111_c: Phosphatidylglycerol synthase (n-C16:0) | CDP-1,2-dihexadecanoylglycerol + Glycerol-3-phosphate => Phosphatidylglycerophosphate dihexadecanoyl + CMP | cytosol | 2.7.8.5 | - | -
rxn11258_c: para-aminobenzoate synthetase component II | L-Glutamine + Chorismate => Pyruvate + L-Glutamate + H+ + ABEE | cytosol | - | - | -
cofactor_rxn: Cofactor Pool | 0.005 Ca2+ + 0.005 K+ + 0.005 BIOT + 0.005 PAN + 0.005 Pyridoxol + 0.005 Folate + 0.005 Nicotinamide + 0.005 ABEE + 0.005 Riboflavin + 0.005 Thiamin + 0.005 Co2+ + 0.005 Mn2+ + 0.005 Mg + 0.005 Na+ + 0.005 Fe2+ + 0.005 Cl- + 0.005 Acetyl-CoA + 0.0005 CoA + 0.0005 FAD + 0.005 NAD + 0.005 NADH + 0.005 NADP + 0.005 NADPH + 0.005 ATP + 0.005 ADP + 0.5 Phosphate + 0.005 PPi + 0.005 GTP + 0.005 GDP => Cofactor Pool | cytosol | - | - | -
rxn10954_c: Fatty Acid Biosynthesis (N-C18:0) | 16 NADPH + 15 H+ + Acetoacetyl-ACP + 7 Malonyl-acyl-carrierprotein- => 8 H2O + 16 NADP + 7 CO2 + 7 ACP + Octadecanoyl-ACP | cytosol | - | - | -
rxn08088_c: 1-octadecanoyl-sn-glycerol 3-phosphate O-acyltransferase (n-C18:0) | 1-octadecanoyl-sn-glycerol 3-phosphate + Octadecanoyl-ACP + 2 H+ => 1,2-dioctadecanoyl-sn-glycerol 3-phosphate + ACP | cytosol | 2.3.1.51 | - | -
rxn08311_c: CDP-diacylglycerol synthetase (n-C18:0) | CTP + 1,2-dioctadecanoyl-sn-glycerol 3-phosphate => CDP-1,2-dioctadecanoylglycerol + PPi + H+ | cytosol | 2.7.7.41 | - | -
rxn09113_c: Phosphatidylglycerol synthase (n-C18:0) | Glycerol-3-phosphate + CDP-1,2-dioctadecanoylglycerol => CMP + Phosphatidylglycerophosphate dioctadecanoyl | cytosol | 2.7.8.5 | - | -
rxn09106_c: phosphatidylglycerol phosphate phosphatase (n-C18:0) | Phosphatidylglycerophosphate dioctadecanoyl + H2O => Phosphate + H+ + Phosphatidylglycerol dioctadecanoyl | cytosol | 3.1.3.27 | - | -
rxn08551_c: glycerol-3-phosphate acyltransferase (C18:0) | H+ + Glycerol-3-phosphate + Octadecanoyl-ACP => ACP + 1-octadecanoyl-sn-glycerol 3-phosphate | cytosol | 2.3.1.15 | - | -
dna_rxn: DNA replication | dATP + 0.5 dCTP + TTP + 0.5 dGTP + 4 ATP + H2O => DNA replication + 4 ADP + 4 Phosphate + PPi | cytosol | - | - | -
rxn34705_c: Acetyl-Coa Carboxylase (Biotin-Dependent) | Carboxybiotin-carboxyl-carrier protein + Acetyl-CoA <=> Holo-[carboxylase] + Malonyl-CoA | cytosol | 6.4.1.2 | ssob:DK181_09275 or ssob:DK181_09270 | -
rxn16368_c: Acetyl-Coa:Malonyl-Coa C-Acetyltransferase (Decarboxylating) | Acetyl-CoA + H+ + Malonyl-CoA => CoA + CO2 + Acetoacetyl-CoA | cytosol | 2.3.1.194 | - | -
rxn34708_c: biotin carboxylase | ATP + H2CO3 + Holo-[carboxylase] <=> ADP + Phosphate + H+ + Carboxybiotin-carboxyl-carrier protein | cytosol | 6.3.4.14 | ssob:DK181_09280 | -